Organism: Escherichia coli SE15
Category: Metabolite Pathway / Metabolic

## Description
Phospholipids are membrane components in E. coli. The major phospholipids of E. coli are phosphatidylethanolamine, phosphatidylglycerol, and cardiolipin. All phospholipids contain sn-glycerol-3-phosphate esterified with fatty acids at the sn-1 and sn-2 positions. The reaction starts from a glycerone phosphate (dihydroxyacetone phosphate) produced in glycolysis. The glycerone phosphate is transformed into an sn-glycerol 3-phosphate (glycerol 3 phosphate) by NADPH-driven glycerol-3-phosphate dehydrogenase. sn-Glycerol 3-phosphate is transformed to a 1-acyl-sn-glycerol 3-phosphate (lysophosphatidic acid). This can be achieved by an sn-glycerol-3-phosphate acyltransferase that interacts either with a long-chain acyl-CoA or with an acyl-[acp]. The 1-acyl-sn-glycerol 3-phosphate is transformed into a 1,2-diacyl-sn-glycerol 3-phosphate (phosphatidic acid) through a 1-acylglycerol-3-phosphate O-acyltransferase. This compound is then converted into a CPD-diacylglycerol through a CTP phosphatidate cytididyltransferase. CPD-diacylglycerol can be transformed either into an L-1-phosphatidylserine or an L-1-phosphatidylglycerol-phosphate through a phosphatidylserine synthase or a phosphatidylglycerophosphate synthase, respectively. The L-1-phosphatidylserine transforms into L-1-phosphatidylethanolamine through a phosphatidylserine decarboxylase. On the other hand, L-1-phosphatidylglycerol-phosphate gets transformed into an L-1-phosphatidyl-glycerol through a phosphatidylglycerophosphatase. These 2 products combine to produce a cardiolipin and an ethanolamine. The L-1 phosphatidyl-glycerol can also interact with cardiolipin synthase resulting in a glycerol and a cardiolipin.

## References
PMID 8041620, PMID 9278503, PMID 16738553, PMID 10074094, PMID 6251087, PMID 6997313, PMID 1557036, PMID 2995358, PMID 2002065, PMID 9205837, PMID 3042771, PMID 7610040, PMID 3003065, PMID 8195097, PMID 9097040, PMID 2846511, PMID 8940025

Pathway: Phospholipid Biosynthesis CL(14:0/15:0/14:0/15:0) (SMP0594668)